Folate metabolism in Bacillus cereus BAG3O 1
Subsystem of AGORA2 Bacillus cereus BAG3O 1, a genome-scale metabolic model of Bacillus cereus BAG3O 1, version 2.01. It holds 29 reactions and 43 genes.

reaction | equation | compartment | EC | gene rule | PMID
ADCS: 4-amino-4-deoxychorismate synthase | chorismate + L-glutamine → 4-amino-4-deoxychorismate + L-glutamate | cytosol | 2.6.1.85 | 1085388.3.59_22.peg or 1085388.3.60_21.peg | -
ADCL: 4-aminobenzoate synthase | 4-amino-4-deoxychorismate → 4-Aminobenzoate + H+ + Pyruvate | cytosol | 4.1.3.38 | 1085388.3.61.peg | -
DHPS: dihydropteroate synthase | 2-Amino-4-hydroxy-6-hydroxymethyl-7,8-dihydropteridine + 4-Aminobenzoate → Dihydropteroate + H2O | cytosol | 2.5.1.15 | (KQ1_RS00330 or WP_016085292.1) or WP_016087424.1 | -
DHFS: dihydrofolate synthase | ATP + Dihydropteroate + L-glutamate → ADP + 7,8-Dihydrofolate + H+ + phosphate | cytosol | 6.3.2.12 | 1085388.3.4537_11_19.peg | -
DHFOR2: dihydrofolate reductase | 7,8-Dihydrofolate + NADP+ ⇌ Folate + NADPH | cytosol | 1.5.1.3 | KQ1_RS03020 or KQ1_RS10905 or WP_016088064.1 | -
DHFR: Dihydrofolate Reductase | 7,8-Dihydrofolate + H+ + NADPH ⇌ NADP+ + 5,6,7,8-Tetrahydrofolate | cytosol | 1.5.1.3 | 1085388.3.2183_12.peg or 1085388.3.565_12.peg or 1085388.3.62_16.peg | -
5MTHFGLUNFT: 5-Formyltetrahydrofolate:L-glutamate N-formiminotransferase | 5-formyltetrahydrofolate(2-) + L-glutamate ⇌ H+ + N-Formyl-L-glutamate + 5,6,7,8-Tetrahydrofolate | cytosol | - | KQ1_RS19335 or WP_016086585.1 or KQ1_RS15645 | -
FPGS_tm: TetrahydrofolateL-glutamate gamma-ligase (ADP-forming) | ATP + L-glutamate + 5,6,7,8-Tetrahydrofolate → ADP + H+ + phosphate + Tetrahydrofolyl-[Glu](2) | cytosol | 6.3.2.17 | 1085388.3.4537_11_19.peg | -
FTHFL: Formate-Tetrahydrofolate Ligase | ATP + Formate + 5,6,7,8-Tetrahydrofolate → 10-Formyltetrahydrofolate + ADP + phosphate | cytosol | 6.3.2.17 | WP_033659826.1 or KQ1_RS10170 | -
FPGS7: Folylpolyglutamate Synthetase (10Fthf) | 10-Formyltetrahydrofolate + ATP + 4 L-glutamate → 10-formyltetrahydrofolate-[Glu](5) + ADP + 3 H2O + H+ + phosphate | cytosol | 6.3.2.17 | KQ1_RS22295 and KQ1_RS22295 | -
MTHFC: Methenyltetrahydrofolate Cyclohydrolase | H2O + 5,10-Methenyltetrahydrofolate ⇌ 10-Formyltetrahydrofolate + H+ | cytosol | 3.5.4.9 | (KQ1_RS10170 or WP_033659826.1) or (KQ1_RS20945 and KQ1_RS20945) | -
GLUFORT: Glutamate formiminotransferase (EC 2.1.2.5) @ Glutamate formyltransferase | 5-Formiminotetrahydrofolate + L-glutamate ⇌ N-Formimidoyl-L-glutamate + H+ + 5,6,7,8-Tetrahydrofolate | cytosol | 2.1.2.5 | WP_016086585.1 or KQ1_RS19335 or KQ1_RS15645 | -
GLYCL: Glycine Cleavage System | Glycine + NAD+ + 5,6,7,8-Tetrahydrofolate → CO2 + 5,10-Methylenetetrahydrofolate + NADH + Ammonium | cytosol | 2.1.2.10 | KQ1_RS01490 or WP_016089553.1 | -
METFR: methylenetetrahydrofolate reductase NADPH2 | 5-Methyltetrahydrofolate + NADP+ ⇌ 2 H+ + 5,10-Methylenetetrahydrofolate + NADPH | cytosol | 1.5.1.20 | KQ1_RS21300 | -
MTHFD: Methylenetetrahydrofolate Dehydrogenase (NADP) | 5,10-Methylenetetrahydrofolate + NADP+ ⇌ 5,10-Methenyltetrahydrofolate + NADPH | cytosol | 1.5.1.5 | KQ1_RS20945 and KQ1_RS20945 | -
FOMETR: aminomethyltransferase | 5-formyltetrahydrofolate(2-) + H+ ⇌ H2O + 5,10-Methenyltetrahydrofolate | cytosol | - | WP_016089553.1 or KQ1_RS01490 | -
THFHL: rxn03005 | N2-Formyl-N1-(5-phospho-D-ribosyl)glycinamide + 2 H+ + 5,6,7,8-Tetrahydrofolate ⇌ N1-(5-Phospho-D-ribosyl)glycinamide + H2O + 5,10-Methenyltetrahydrofolate | cytosol | - | WP_016089553.1 or KQ1_RS01490 | -
FOLD3: dihydropteroate synthase | 2-Amino-4-hydroxy-6-hydroxymethyl-7,8-dihydropteridine diphosphate + 4-Aminobenzoate → Dihydropteroate + Diphosphate | cytosol | 2.5.1.15 | 1085388.3.62_16.peg | -
AKP1: alkaline phosphatase (Dihydroneopterin) | 7,8-dihydroneopterin 3-triphosphate(4-) + 3 H2O → Dihydroneopterin + 2 H+ + 3 phosphate | cytosol | 3.1.3.1 | WP_016133539.1 or WP_016133720.1 or WP_016134781.1 or WP_016088930.1 or WP_016086211.1 or WP_016085648.1 or WP_016085796.1 or WP_000435008.1 or WP_016085662.1 or WP_016134716.1 or KQ1_RS14560 or KQ1_RS21745 | -
DHNPA: dihydroneopterin aldolase | Dihydroneopterin → 2-Amino-4-hydroxy-6-hydroxymethyl-7,8-dihydropteridine + glycolaldehyde | cytosol | 4.1.2.25 | 1085388.3.63_7.peg | -
HPPK: 2-amino-4-hydroxy-6-hydroxymethyldihydropteridine diphosphokinase | 2-Amino-4-hydroxy-6-hydroxymethyl-7,8-dihydropteridine + ATP → 2-Amino-4-hydroxy-6-hydroxymethyl-7,8-dihydropteridine diphosphate + AMP + H+ | cytosol | 2.7.6.3 | 1085388.3.64.peg | -
DAPMDH: Meso-diaminopimelate D-dehydrogenase | meso-2,6-Diaminoheptanedioate + H2O + NADP+ ⇌ H+ + L-2-Amino-6-oxopimelate + NADPH + Ammonium | cytosol | 1.4.1.16 | 1085388.3.1362.peg | -
DNTPPA: Dihydroneopterin triphosphate pyrophosphatase | 7,8-dihydroneopterin 3-triphosphate(4-) + H2O → Dihydroneopterin monophosphate + H+ + Diphosphate | cytosol | 3.6.1.- | - | -
DNMPPA: Dihydroneopterin monophosphate dephosphorylase | Dihydroneopterin monophosphate + H2O → Dihydroneopterin + phosphate | cytosol | 3.6.1.- | - | -
FTHFCL: 5-Formethyltetrahydrofolate Cyclo-Ligase | 5-formyltetrahydrofolate(2-) + ATP → ADP + 5,10-Methenyltetrahydrofolate + phosphate | cytosol | 6.3.3.2 | KQ1_RS21350 or WP_016086271.1 | -
r0120: GTP 7, 8-8, 9-Dihydrolase | GTP + H2O → Formamidopyrimidine nucleoside triphosphate | cytosol | 3.5.4.16 | KQ1_RS07325 or (WP_016134790.1 or KQ1_RS14665) | -
r0775: Formamidopyrimidine Nucleoside Triphosphate 7, 8-8, 9-Dihydrolase | Formamidopyrimidine nucleoside triphosphate + H2O → 2,5-Diaminopyrimidine nucleoside triphosphate + Formate + H+ | cytosol | 3.5.4.16 | KQ1_RS07325 or (KQ1_RS14665 or WP_016134790.1) | -
r0777: GTP 7, 8-8, 9-Dihydrolase | 2,5-Diaminopyrimidine nucleoside triphosphate → 2,5-Diamino-6-(5-triphosphoryl-3,4-trihydroxy-2-oxopentyl)- amino-4-oxopyrimidine | cytosol | 3.5.4.16 | KQ1_RS07325 or (KQ1_RS14665 or WP_016134790.1) | -
r0708: 2-Amino-4-Hydroxy-6- (Erythro-1, 2, 3-Trihydroxypropyl) Dihydropteridine Triphosphate 7, 8-8, 9-Dihydrolase | 7,8-dihydroneopterin 3-triphosphate(4-) + H2O → 2,5-Diamino-6-(5-triphosphoryl-3,4-trihydroxy-2-oxopentyl)- amino-4-oxopyrimidine | cytosol | 3.5.4.16 | KQ1_RS07325 or (KQ1_RS14665 or WP_016134790.1) | -

Genes: KQ1_RS19335, WP_016086585.1, KQ1_RS15645, 1085388.3.61.peg, 1085388.3.59_22.peg, 1085388.3.60_21.peg, WP_016133539.1, WP_016133720.1, WP_016134781.1, WP_016088930.1, WP_016086211.1, WP_016085648.1, WP_016085796.1, WP_000435008.1, WP_016085662.1, WP_016134716.1, KQ1_RS14560, KQ1_RS21745, 1085388.3.1362.peg, KQ1_RS03020, KQ1_RS10905, WP_016088064.1, 1085388.3.2183_12.peg, 1085388.3.565_12.peg, 1085388.3.62_16.peg, 1085388.3.4537_11_19.peg, 1085388.3.63_7.peg, KQ1_RS00330, WP_016085292.1, WP_016087424.1, WP_016089553.1, KQ1_RS01490, KQ1_RS22295, KQ1_RS21350, WP_016086271.1, WP_033659826.1, KQ1_RS10170, 1085388.3.64.peg, KQ1_RS21300, KQ1_RS20945, KQ1_RS07325, WP_016134790.1, KQ1_RS14665